Exchange/Demand reaction in Homo sapiens
Subsystem of starting_model (opencobra/cobratoolbox), a genome-scale metabolic model of Homo sapiens. It holds 453 reactions.

reaction | equation | compartment | EC | gene rule | PMID
DM_atp(c) | H2O + ATP(4-) => H+ + ADP + phosphate | cytosol | - | - | -
Boundary reactions, nucleus, leaves the system: 13-cis-oxo-retinoic acid; 13-cis-retinoate; dATP; dCTP; dGTP; dTTP; 4 hydroxy retinoic acid; 4-oxo-retinoic acid.
Boundary reactions, lysosome, leaves the system: protein-linked asparagine residue (N-glycosylation site); protein-linked serine residue (glycosaminoglycan attachment site); protein-linked serine or threonine residue (O-glycosylation site).
Boundary reactions, Golgi apparatus, both ways: T antigen (core 1).
Boundary reactions, cytosol, leaves the system: (+)-alpha-tocopherol; alpha-tocotrienol; beta-tocopherol; 2-keto-3-deoxy-D-glycero-D-galactononic acid; Melanin; spermine(4+); gamma-tocopherol; L-citrulline.
Boundary reactions, Golgi apparatus, leaves the system: Core 5; Core 7; Core 8; disialyl-T antigen; GlcNAc-alpha-1,4-Core 2; ((N-acetyl-D-glucosaminyl)5-(alpha-D-mannosyl)2-beta-D-mannosyl-diacetylchitobiosyl)-L-asparagine (protein); sialyl-Tn antigen.
Boundary reactions, mitochondrion, leaves the system: dATP; dCTP; dGTP; dTTP.
Boundary reactions, endoplasmic reticulum, leaves the system: deacylated-(phosphoethanolaminyl-dimannosyl),(phosphoethanolaminyl)-mannosyl-glucosaminyl-acylphosphatidylinositol; deacylated-glycophosphatidylinositol (GPI)-anchored protein; O-phosphonatoethanaminium(1-); glycophosphatidylinositol (GPI) signal sequence (C-terminal peptide); m; ({[(mannosyl),(phosphoethanolaminyl)]-dimannosyl},{phosphoethanolaminyl})-mannosyl-glucosaminyl-acylphosphatidylinositol-Protein (M4B).
Boundary reactions, extracellular space, both ways: 10-Formyltetrahydrofolate; 10-formyltetrahydrofolate-[Glu](5); 10-formyltetrahydrofolate-[Glu](6); 10-formyltetrahydrofolate-[Glu](7); fatty acid 11-cis-retinol; 13-cis-retinoyl glucuronide; 1 acyl phosphoglycerol; 1-methylnicotinamide; 24R,25-Dihyoxyvitamin D2; (24R)-24,25-dihydroxycalciol; 2-hydroxy-4-nitrophenolate; 25-Hydroxyvitamin D2; calcidiol; 2-Hydroxybutyrate; 2-Methylcitrate; 3,4-Dihydroxyphenylethyleneglycol; L-dopa; 3,5-cyclic GMP(1-); (S)-3-aminoisobutyric acid; D-3-Amino-isobutanoate; 3-Methylimidazoleacetic acid; 4-Aminobutanoate; 4 hydroxy debrisoquine; 4-hydroxyphenylacetate; 4-methylpentanal; 4 hydroxy tolbutamide; 4-nitrophenolate; 4-Nitrophenyl sulfate; 4-pyridoxate; 17beta-hydroxy-5alpha-androstan-3-one; 5alpha-Dihydrotestosterone glucuronide; 5alpha-Dihydrotestosterone sulfate; pentaglutamyl folate (DHF); 5-Formyltetrahydrofolate; 5 hydroxy omeprazole; 5-hydroxy-L-tryptophan; 5-Methyltetrahydrofolate; pentaglutamyl folate (THF); hexaglutamyl folate (DHF); 6 beta hydroxy testosterone; hexaglutamyl folate (THF); heptaglutamyl folate (DHF); heptaglutamyl folate (THF); fatty acid 9-cis-retinol; clupanodonic acid; L-cystine; R total; R total 2 position; R total 3 position; Tyr-194 of apo-glycogenin protein (primer for glycogen synthesis); L-arabinitol; Acetate; Acetoacetate; Acetaldehyde; Acetone; Type IIIA glycolipid; Type IIIAb; N-Acetyl-D-glucosamine; acetylcholine; sialyl (1,3) sialyl (2,6) galactosylgloboside; sialyl (2,3) sialyl (2,6) galactosylgloboside; 3,8-LD1; disialyl galactosylgloboside; VI3NeuAc-nLc6Cer; Adenine; Adenosine; ADP; ADP-D-ribose 2-phosphate(4-); ADPribose; adrenic acid; Adrenaline; aflatoxin B1; 3alpha-hydroxy-5beta-androstan-17-one 3-glucosiduronic acid; 1-alkyl 2-lysoglycerol 3-phosphocholine; 2-Oxoglutarate; beta-alanine; D-alanine; L-alanine; aldosterone; AMP; androsterone; androsterone 3-glucosiduronic acid; antipyrine; alpha-pinene oxide; (+)-alpha-pinene; (20S)-20-hydroxypregn-4-en-3-one; Aquacob(III)alamin; L-arabinose; arachidate; arachidonate; L-argininium(1+); L-ascorbate; L-asparagine; D-aspartate(1-); L-aspartate(1-); ATP(4-); (+)-alpha-tocopherol; alpha-tocotrienol; (R)-3-hydroxybutyrate; bis(beta-glucosyluronate)bilirubin; mono(glucosyluronic acid)bilirubin(2-); bilirubin(2-); Biocytin; Biotin; Butyrate (n-C4:0); beta-tocopherol; benzoate; Calcium; cAMP; beta-carotene; (-)-trans-carveol; Calcitroic acid (D3); Cys-Gly; Choline; Cholate; cholesterol; chitin; Citrate; Chloride; CMP; carbon monoxide; CO2; Coumarin; 2H-1-Benzopyran-2-one; creatine; ceramide 1-phosphate(2-); L-Carnitine; cortisol; corticosterone; cervonic acid, C22:6 n-3; Cytosine; chondroitin sulfate A (GalNAc4S-GlcA) proteoglycan; chondroitin sulfate B / dermatan sulfate (IdoA2S-GalNAc4S) proteoglycan; chondroitin sulfate C (GalNAc6S-GlcA) proteoglycan; chondroitin sulfate D (GlcNAc6S-GlcA2S) proteoglycan; chondroitin sulfate E (GalNAc4,6diS-GlcA) proteoglycan; Hydrogen cyanide; L-cysteine; Cytidine; 5'-Deoxyadenosine; 2-deoxyadenosine; diglyceride; docosa-4,7,10,13,16-pentaenoic acid; Deoxycytidine; Debrisoquine c; glycochenodeoxycholate; Deoxyguanosine; dehydroascorbide(1-); 3beta-hydroxyandrost-5-en-17-one 3-sulfate(1-); 7,8-Dihydrofolate; Digalactosylceramidesulfate.
Boundary reactions, extracellular space, both ways: Deoxyinosine; dihomo-gamma-linolenic acid (n-6); demethylated antipyrine; 2,6 dimethylheptanoyl carnitine; Dopamine; dopamine 3-O-sulfate; Deoxyribose; Deoxyuridine; aflatoxin B1 exo-8,9-epoxide; Ebastine c; hydroxylated ebastine; eicosatetranoic acid; elaidate; Estradiol c; 17beta-estradiol 3-glucosiduronic acid; 16-Glucuronide-estriol; estrone 3-glucosiduronic acid; estrone 3-sulfate(1-); Ethanol; Fe2+; Fe3+; Folate; Formate; D-Fructose; III3Fuc-nLc6Cer; Lea glycolipid; L-fucose; (Gal)2 (GalNAc)1 (Glc)1 (GlcNAc)1 (LFuc)2 (Cer)1; IV3-a-NeuAc,III3-a-Fuc-nLc4Cer; IV3-a-Neu5Ac,III4-a-Fuc-Lc4Cer; Ley glycolipid; V3Fuc,III3Fuc-nLc6Cer; (Gal)4 (Glc)1 (GlcNAc)3 (LFuc)3 (Cer)1; (Gal)3 (Glc)1 (GlcNAc)2 (LFuc)3 (Cer)1; Leb glycolipid; Lacto-N-fucopentaosyl III ceramide; (Gal)3 (Glc)1 (GlcNAc)1 (LFuc)2 (Cer)1; fucosyl galactosylgloboside; D-Galactose; Gal-GlcNAc-Gal globoside; (Gal)3 (Glc)1 (GlcNAc)1 (LFuc)1 (Cer)1; (Gal)4 (Glc)1 (GlcNAc)2 (LFuc)1 (Cer)1; (Gal)6 (Glc)1 (GlcNAc)3 (LFuc)2 (Cer)1; Gal-Gal-Gal-Gal-Gal-Glc-Cer; D-Glucosamine; globoside; glycocholate; GD1beta; GD1c; glycochenodeoxycholate; GDP; D-glucose; L-glutamine; L-glutamate(1-); 5-L-Glutamyl-L-alanine; Glycine; Glycine betaine; Glycerol; (S)-Glycerate; glycogen, structure 2 (glycogenin-1,6-{7[1,4-Glc], 4[1,4-Glc]}); glycogen, structure 4 (glycogenin-1,6-{2[1,4-Glc], [1,4-Glc]}); glycogen, structure 5 (glycogenin-2[1,4-Glc]); GMP; GP1c; GP1c alpha; GQ1b; GQ1balpha; Guanosine; GT1a; Oxidized glutathione; Reduced glutathione; GTP; Guanine; proton; H2O; Hydrogen peroxide; hyaluronan; hyaluronan biosynthesis, precursor 1; Bicarbonate; umbelliferone; Hexadecanoate (n-C16:0); Hexadecenoate (n-C16:1); 4,17 dihydroxy estradiol; cerotate; L-histidine; histamium; L-homoserine; margarate; heparan sulfate proteoglycan; 6 alpha hydroxy taxol/ 6 alpha hydroxy paclitaxel; Hypoxanthine; iodide; IDP; L-isoleucine; IMP; myo-Inositol; Inosine; potassium; keratan sulfate I; keratan sulfate I, degradation product 1; keratan sulfate II (core 2-linked); keratan sulfate II (core 4-linked); (R)-lactate; (S)-lactate; Lactose; L-leucine; leukotriene A4(1-); leukotriene B4(1-); leukotriene C4(2-); Leukotriene D4; leukotriene E4(1-); leukotriene F4; lignocerate; limonene; Lipoate; linoelaidic acid (all trans C18:2); linoleate; alpha-linolenate; gamma-linolenate; lysophosphatidylcholine; L-lysinium(1+); monoacylglycerol 2; Maltose; Maltotriose; D-Mannose; Methanol; Metanephrine; 3-mercaptolactate-cysteine disulfide; L-methionine; Methylglyoxal; N-Acetyl-beta-D-glucosaminyl-1,2-alpha-D-mannosyl-1,3-(N-acetyl-beta-D-glucosaminyl-1,2-alpha-D-mannosyl-1,6)-(N-acetyl-beta-D-glucosaminyl-1,4)-beta-D-mannosyl-1,4-N-acetyl-beta-D-glucosaminyl-R; Sodium; Nicotinate; Nicotinamide adenine dinucleotide; Nicotinamide adenine dinucleotide phosphate; Nicotinamide; Ammonium; Nifedipine c; Nitric oxide; naphthalene; Norepinephrine; Sulfate derivative of norepinephrine; nervonate; O2; Superoxide anion; 9-O-Acetylated GD3; 9-O-Acetylated GT3; octadecanoate (n-C18:0); octadecenoate (n-C18:1); octanoate (n-C8:0).
Boundary reactions, extracellular space, both ways: hydroxide ion; Omeprazole c; naphthalene epoxide; Ornithine; oxalate(2-); 1-alkyl 2-acteylglycerol 3-phosphocholine; Phosphatidylcholine; phosphatidylethanolamine; Peptidyl-L-lysine; perillyl alcohol; phosphatidylglycerol(1-); L-phenylalanine; (2S)-4-carbamoyl-2-(2-phenylacetamido)butanoate; Protoheme; phylloquinone; phytanate; hydrogenphosphate; (R)-Pantothenate; Propionate (n-C3:0); progesterone; D-proline; L-proline; prostaglandin D2(1-); prostaglandin E1(1-); prostaglandin E2(1-); prostaglandin F2alpha(1-); phosphatidylserine; pentadecanoate; Pyridoxamine; Pyridoxal; Pyridoxine; pyruvate; D-ribitol; fatty acid retinol; All-trans-Retinol; 9-cis-retinol; 11-cis-retinol; all-trans-retinoate; retinoyl glucuronide; D-ribose; Riboflavin; PA6; de-Fuc form of PA6; Sarcosine; selenate; D-serine; L-serine; (S)-3-sulfonatolactate(2-); Sulfate; sphingosylphosphorylcholine; (2S,3R)-2-azaniumyl-3-hydroxyoctadecyl phosphate; sphingosine 1-phosphate(1-); serotonin(1+); starch, structure 1 (1,6-{7[1,4-Glc], 4[1,4-Glc]}); starch, structure 2 (1,6-{2[1,4-Glc], [1,4-Glc]}); stearidonic acid C18:4, n-3; Succinate; Sucrose; triglyceride; D-tagatose; Taurine; paclitaxel; taurocholic acid; Thiocyanate; taurochenodeoxycholate; tetracosahexaenoic acid, n-3; tetracosapentaenoic acid, n-3; tetracosapentaenoic acid, n-6; tetracosatetraenoic acid n-6; 5,6,7,8-Tetrahydrofolate; Thiamin; Thiamin monophosphate; thiamine(1+) triphosphate(4-); L-threonine; Thymine; Thymidine; L-thyroxine; timnodonic acid C20:5, n-3; Tolbutamide c; Trehalose; 3,3,5-triiodo-L-thyronine; Triiodothyronine sulfate; L-tryptophan; testosterone; testosterone 3-glucosiduronic acid; testosterone sulfate; Thiosulfate; tetradecanoate (n-C14:0); thromboxane A2(1-); Tyramine O-sulfate; L-tyrosine; UDP; UMP; Uracil; Urate; Urea; Uridine; UTP; trans-vaccenate; L-valine; vitamin D2; calciol; omega hydroxy dodecanoate (n-C12:0); omega hydroxy hexadecanoate (n-C16:0); w hydroxy testosterone; omega hydroxy tetradecanoate (n-C14:0); cholesterol ester; cholesterol ester; (24S)-7alpha,24-dihydroxycholesterol; 7alpha,25-dihydroxycholesterol; 7alpha,26-dihydroxycholesterol; aldehydo-D-xylose; xylitol; gamma-tocopherol.
Boundary reactions, endoplasmic reticulum, both ways: glycophosphatidylinositol (GPI)-anchored protein precursor.